# Cardiolipin Biosynthesis CL(14:0/18:1(9Z)/20:0/20:3(8Z,11Z,14Z)) (SMP0083116, PW084134)

Organism: Caenorhabditis elegans
Category: Metabolite Pathway / Metabolic

## Description
Cardiolipin (CL) is an important component of the inner mitochondrial membrane where it constitutes about 20% of the total lipid composition. It is essential for the optimal function of numerous enzymes that are involved in mitochondrial energy metabolism (Wikipedia). Cardiolipin biosynthesis occurs mainly in the mitochondria, but there also exists an alternative synthesis route for CDP-diacylglycerol that takes place in the endoplasmic reticulum. This second route may supplement this pathway. All membrane-localized enzymes are coloured dark green in the image. First, dihydroxyacetone phosphate (or glycerone phosphate) from glycolysis is used by the cytosolic enzyme glycerol-3-phosphate dehydrogenase [NAD(+)] to synthesize sn-glycerol 3-phosphate. Second, the mitochondrial outer membrane enzyme glycerol-3-phosphate acyltransferase esterifies an acyl-group to the sn-1 position of sn-glycerol 3-phosphate to form 1-acyl-sn-glycerol 3-phosphate (lysophosphatidic acid or LPA). Third, the enzyme 1-acyl-sn-glycerol-3-phosphate acyltransferase converts LPA into phosphatidic acid (PA or 1,2-diacyl-sn-glycerol 3-phosphate) by esterifying an acyl-group to the sn-2 position of the glycerol backbone. PA is then transferred to the inner mitochondrial membrane to continue cardiolipin synthesis. Fourth, magnesium-dependent phosphatidate cytidylyltransferase catalyzes the conversion of PA into CDP-diacylglycerol. Fifth, CDP-diacylglycerol--glycerol-3-phosphate 3-phosphatidyltransferase synthesizes phosphatidylglycerophosphate (PGP). Sixth, phosphatidylglycerophosphatase and protein-tyrosine phosphatase dephosphorylates PGP to form phosphatidylglycerol (PG). Last, cardiolipin synthase catalyzes the synthesis of cardiolipin by transferring a phosphatidyl group from a second CDP-diacylglycerol to PG.

## Reactions
1. NADH + Dihydroxyacetone phosphate + Hydrogen Ion => NAD + Glycerol 3-phosphate; catalysed by Glycerol-3-phosphate dehydrogenase [NAD(+)], cytoplasmic (gpdh-2)
2. Tetradecanoyl-CoA + Glycerol 3-phosphate => Coenzyme A + LPA(14:0/0:0); catalysed by Probable glycerol-3-phosphate acyltransferase, mitochondrial (acl-6)
3. Oleoyl-CoA + LPA(14:0/0:0) => Coenzyme A + PA(14:0/18:1(9Z)); catalysed by Putative 1-acyl-sn-glycerol-3-phosphate acyltransferase acl-1 (acl-1)
4. Transport: PA(14:0/18:1(9Z)) [Mitochondrial Outer Membrane] => PA(14:0/18:1(9Z)) [Mitochondrial Inner Membrane]
5. Cytidine triphosphate + PA(14:0/18:1(9Z)) => CDP-DG(14:0/18:1(9Z)) + Pyrophosphate; catalysed by Phosphatidate cytidylyltransferase (cdgs-1); EC 2.7.7.41
6. CDP-DG(14:0/18:1(9Z)) + Glycerol 3-phosphate => Cytidine monophosphate + PGP(14:0/18:1(9Z)); catalysed by CDP-diacylglycerol--glycerol-3-phosphate 3-phosphatidyltransferase (pgs-1); EC 2.7.8.5
7. Water + PGP(14:0/18:1(9Z)) => PG(14:0/18:1(9Z)) + Phosphate; catalysed by Uncharacterized protein (F13D11.3)
8. PG(14:0/18:1(9Z)) + CDP-DG(20:0/20:3(8Z,11Z,14Z)) => Cytidine monophosphate + CL(14:0/18:1(9Z)/20:0/20:3(8Z,11Z,14Z)); catalysed by Probable cardiolipin synthase (CMP-forming) (crls-1)

## Linked pathways
Glycolysis via Dihydroxyacetone phosphate

## Proteins
Probable glycerol-3-phosphate dehydrogenase 2 (gpdh-2, P34517); Probable cardiolipin synthase (CMP-forming) (crls-1, O01916); Uncharacterized protein (F13D11.3, Q19388); CDP-diacylglycerol--glycerol-3-phosphate 3-phosphatidyltransferase (pgs-1, Q9BL79); Phosphatidate cytidylyltransferase (cdgs-1, P53439); Putative 1-acyl-sn-glycerol-3-phosphate acyltransferase acl-1 (acl-1, Q93841); Probable glycerol-3-phosphate acyltransferase, mitochondrial (acl-6, Q22949)

## Metabolites
CDP-DG(14:0/18:1(9Z)); CDP-DG(20:0/20:3(8Z,11Z,14Z)); CL(14:0/18:1(9Z)/20:0/20:3(8Z,11Z,14Z)); Coenzyme A; Cytidine monophosphate; Cytidine triphosphate; Dihydroxyacetone phosphate; Glycerol 3-phosphate; Hydrogen Ion; LPA(14:0/0:0); NAD; NADH; Oleoyl-CoA; PA(14:0/18:1(9Z)); PG(14:0/18:1(9Z)); PGP(14:0/18:1(9Z)); Phosphate; Pyrophosphate; Tetradecanoyl-CoA; Water

## References
PMID 22409430, PMID 28978773, PMID 26121959, PMID 7906398, PMID 9851916, PMID 24449268